# O-Antigen nucleotide sugar biosynthesis - Acinetobacter baumannii ZW85-1
KEGG pathway abaz00541
Organism: Acinetobacter baumannii ZW85-1 (Prokaryotes > Bacteria > other Gammaproteobacteria > Acinetobacter)
Projected from a reference pathway through KEGG orthologs, so not all of it need apply to this organism.
Class: Metabolism > Glycan biosynthesis and metabolism

The O-antigen is a repetitive glycan polymer with a repeat unit of two to six sugar residues, and comprises the outermost and immunogenic domain of the lipopolysaccharide (map00540). Most of the sugar residues are derived from nucleotide sugars and the genes for their biosynthesis seem to be well conserved among Gram-negative bacterial species. They include UDP-sugars synthesized from Glc-1P via UDP-Glc or from GlcNAc-1P via UDP-GlcNAc, GDP-sugars synthesized from Fru-6P via GDP-Man, and dTDP-sugars and CDP-sugars synthesized from Glc-1P via dTDP-Glc and CDP-Glc, respectively. CMP-sugars are also synthesized from UDP-GlcNAc. The O-antigen nucleotide sugar biosynthesis genes often form gene clusters with glycosyltransferase genes and other processing genes such as for translocation and polymerization.

[CMP-KDO biosynthesis, ribulose-5P => CMP-KDO (module M00063, complete in this genome)]
1. D-Ribulose 5-phosphate <=> D-Arabinose 5-phosphate. D-Arabinose 5-phosphate <=> D-Ribulose 5-phosphate (R01530, EC 5.3.1.13). Catalysed by arabinose-5-phosphate isomerase: P795_11260.
2. D-Arabinose 5-phosphate => 3-Deoxy-D-manno-octulosonate 8-phosphate. 3-Deoxy-D-manno-octulosonate 8-phosphate + Orthophosphate <=> Phosphoenolpyruvate + D-Arabinose 5-phosphate + H2O (R03254, EC 2.5.1.55). Catalysed by 2-dehydro-3-deoxyphosphooctonate aldolase (KDO 8-P synthase): P795_7410.
3. 3-Deoxy-D-manno-octulosonate 8-phosphate => 3-Deoxy-D-manno-octulosonate. 3-Deoxy-D-manno-octulosonate 8-phosphate + H2O <=> 3-Deoxy-D-manno-octulosonate + Orthophosphate (R03350, EC 3.1.3.45). Catalysed by 3-deoxy-D-manno-octulosonate 8-phosphate phosphatase (KDO 8-P phosphatase): P795_11255.
4. 3-Deoxy-D-manno-octulosonate => CMP-3-deoxy-D-manno-octulosonate. CTP + 3-Deoxy-D-manno-octulosonate <=> Diphosphate + CMP-3-deoxy-D-manno-octulosonate (R03351, EC 2.7.7.38). Catalysed by 3-deoxy-manno-octulosonate cytidylyltransferase (CMP-KDO synthetase): P795_9380.

[dTDP-L-Rha biosynthesis, Glc-1P => dTDP-L-Rha (module M00793, complete in this genome)]
1. D-Glucose 1-phosphate => dTDP-glucose. dTTP + D-Glucose 1-phosphate <=> Diphosphate + dTDP-glucose (R02328, EC 2.7.7.24). Catalysed by glucose-1-phosphate thymidylyltransferase: P795_16930, P795_2660.
2. dTDP-glucose => dTDP-4-oxo-6-deoxy-D-glucose. dTDP-glucose <=> dTDP-4-oxo-6-deoxy-D-glucose + H2O (R06513, EC 4.2.1.46). Catalysed by dTDP-glucose 4,6-dehydratase: P795_16940.
3. dTDP-4-oxo-6-deoxy-D-glucose <=> dTDP-4-dehydro-beta-L-rhamnose (R06514, EC 5.1.3.13). Catalysed by dTDP-4-dehydrorhamnose 3,5-epimerase: P795_16925.
4. dTDP-4-dehydro-beta-L-rhamnose => dTDP-L-rhamnose. dTDP-L-rhamnose + NADP+ <=> dTDP-4-dehydro-beta-L-rhamnose + NADPH + H+ (R02777, EC 1.1.1.133). Catalysed by dTDP-4-dehydrorhamnose reductase: P795_16935.

[UDP-GalNAcA biosynthesis, UDP-GlcNAc => UDP-GalNAcA (module M01036, partly present)]
1. UDP-N-acetyl-alpha-D-glucosamine => UDP-N-acetyl-2-amino-2-deoxy-D-glucuronate. UDP-N-acetyl-alpha-D-glucosamine + 2 NAD+ + H2O <=> UDP-N-acetyl-2-amino-2-deoxy-D-glucuronate + 2 NADH + 2 H+ (R00421, EC 1.1.1.136). Catalysed by UDP-N-acetyl-D-glucosamine/UDP-N-acetyl-D-galactosamine dehydrogenase: P795_16965.
2. UDP-N-acetyl-2-amino-2-deoxy-D-glucuronate <=> UDP-N-acetyl-D-galactosaminuronic acid. Reaction R08706. No gene is listed for this step.
3. From the substrate of step 1: UDP-N-acetyl-alpha-D-glucosamine => UDP-N-acetyl-D-galactosamine. Reaction R00418. No gene is listed for this step.
4. UDP-N-acetyl-D-galactosamine => UDP-N-acetyl-D-galactosaminuronic acid. UDP-N-acetyl-D-galactosamine + 2 NAD+ + H2O <=> UDP-N-acetyl-D-galactosaminuronic acid + 2 NADH + 2 H+ (R06894, EC 1.1.1.-). Catalysed by UDP-N-acetyl-D-glucosamine/UDP-N-acetyl-D-galactosamine dehydrogenase: P795_16965.

[Further reactions]
  UDP-glucose => UDP-glucuronate. UDP-glucose + H2O + 2 NAD+ <=> UDP-glucuronate + 2 NADH + 2 H+ (R00286, EC 1.1.1.22). Catalysed by UDPglucose 6-dehydrogenase: P795_16890, P795_16945.
  UDP-N-acetyl-alpha-D-glucosamine <=> UDP-N-acetyl-D-mannosamine (R00420, EC 5.1.3.14). Catalysed by UDP-N-acetylglucosamine 2-epimerase (non-hydrolysing): P795_4495.
  D-Glucose 1-phosphate <=> UDP-glucose. UTP + D-Glucose 1-phosphate <=> Diphosphate + UDP-glucose (R00289, EC 2.7.7.9). Catalysed by UTP--glucose-1-phosphate uridylyltransferase: P795_16895.
  N-Acetyl-alpha-D-glucosamine 1-phosphate => UDP-N-acetyl-alpha-D-glucosamine. UTP + N-Acetyl-alpha-D-glucosamine 1-phosphate <=> Diphosphate + UDP-N-acetyl-alpha-D-glucosamine (R00416, EC 2.7.7.23). Catalysed by bifunctional UDP-N-acetylglucosamine pyrophosphorylase / glucosamine-1-phosphate N-acetyltransferase: P795_0420.

[Compounds on the reference map, across all species]
UDP-glucose; UDP-N-acetyl-alpha-D-glucosamine; UDP-alpha-D-galactose; D-Fructose 6-phosphate; GDP-mannose; D-Glucose 1-phosphate; CMP-N-acetylneuraminate; UDP-glucuronate; UDP-N-acetyl-D-galactosamine; N-Acetylneuraminate; D-Mannose 6-phosphate; GDP-L-fucose; CDP-glucose; UDP-D-galacturonate; D-Mannose 1-phosphate; N-Acetyl-D-mannosamine; dTDP-4-dehydro-beta-L-rhamnose; dTDP-glucose; UDP-N-acetyl-D-mannosamine; CDP-4-dehydro-6-deoxy-D-glucose; GDP-4-dehydro-6-deoxy-D-mannose; CDP-abequose; UDP-L-iduronate; GDP-6-deoxy-D-talose; GDP-6-deoxy-D-mannose; dTDP-6-deoxy-beta-L-talose; dTDP-L-rhamnose; CDP-3,6-dideoxy-D-glucose; CDP-3,6-dideoxy-D-mannose; UDP-alpha-D-galactofuranose; dTDP-4-amino-4,6-dideoxy-D-glucose; CDP-4-dehydro-3,6-dideoxy-D-glucose; dTDP-4-amino-4,6-dideoxy-D-galactose; N-Acetyl-alpha-D-glucosamine 1-phosphate; UDP-N-acetyl-2-amino-2-deoxy-D-glucuronate; UDP-2-acetamido-4-dehydro-2,6-dideoxyglucose; UDP-2-acetamido-4-amino-2,4,6-trideoxy-alpha-D-glucose; dTDP-4-acetamido-4,6-dideoxy-D-glucose; UDP-N-acetyl-D-mannosaminouronate; dTDP-D-fucose; dTDP-4-oxo-6-deoxy-D-glucose; dTDP-3-oxo-6-deoxy-D-glucose; dTDP-3-amino-3,6-dideoxy-D-glucose; UDP-N-acetyl-D-galactosaminuronic acid; CDP-4-dehydro-3,6-dideoxy-D-glucose epimer; CDP-ascarylose; UDP-2,3-diacetamido-2,3-dideoxy-alpha-D-glucuronate; UDP-2,3-diacetamido-2,3-dideoxy-alpha-D-mannuronate; UDP-2-acetamido-2,6-dideoxy-beta-L-arabino-hexos-4-ulose; dTDP-3-amino-3,6-dideoxy-alpha-D-galactopyranose; dTDP-3-dehydro-6-deoxy-alpha-D-galactopyranose; UDP-4-amino-4,6-dideoxy-N-acetyl-beta-L-altrosamine; UDP-2,4-bis(acetamido)-2,4,6-trideoxy-beta-L-altropyranose; 2,4-Bis(acetamido)-2,4,6-trideoxy-beta-L-altropyranose; Pseudaminic acid; CMP-pseudaminic acid; dTDP-3-acetamido-3,6-dideoxy-alpha-D-galactopyranose; UDP-2-acetamido-3-amino-2,3-dideoxy-alpha-D-glucuronate; UDP-2-acetamido-2-deoxy-alpha-D-ribo-hex-3-uluronate; dTDP-4-acetamido-4,6-dideoxy-alpha-D-galactose; GDP-4-dehydro-3,6-dideoxy-alpha-D-mannose; GDP-beta-L-colitose; GDP-4-amino-4,6-dideoxy-alpha-D-mannose; GDP-4-acetamido-4,6-dideoxy-alpha-D-mannose; dTDP-alpha-D-fucofuranose; UDP-2-acetamido-2,6-dideoxy-beta-L-talose; UDP-2-acetamido-2,6-dideoxy-beta-L-lyxo-4-hexulose; UDP-N-acetyl-beta-L-fucosamine; UDP-2-acetamido-2-deoxy-alpha-D-galacturonamide; UDP-2,3-dideoxy-2-acetamido-3-acetamidino-alpha-D-mannuronic acid; UDP-2-acetamido-4-(D-alanylamino)-2,4,6-trideoxy-alpha-D-glucopyranose; UDP-2-acetamido-4-(D-alanylamino)-2,4,6-trideoxy-alpha-D-mannopyranose; 2-Acetamido-4-(D-alanylamino)-2,4,6-trideoxy-D-mannopyranose; 5-N-Acetyl-7-N-(D-alanyl)-legionaminic acid; CMP-5-N-acetyl-7-N-(D-alanyl)-legionaminic acid; UDP-2,4-diacetamido-2,4,6-trideoxy-beta-L-idose; UDP-2,4-diacetamido-2,4,6-trideoxy-beta-L-gulose; 2,4-Diacetamido-2,4,6-trideoxy-beta-L-gulose; 5,7-Diacetamido-3,5,7,9-tetradeoxy-L-glycero-D-galacto-non-2-ulosonic acid; CMP-5,7-diacetamido-3,5,7,9-tetradeoxy-L-glycero-D-galacto-non-2-ulosonic acid; dTDP-3-acetamido-3,6-dideoxy-alpha-D-glucose; UDP-2-acetamido-2,6-dideoxy-beta-L-mannose; UDP-2-acetamido-2,6-dideoxy-beta-L-glucose; UDP-2-acetamido-2,6-dideoxy-alpha-D-galactose; UDP-2-acetamido-2,6-dideoxy-alpha-D-glucose; UDP-2,6-dideoxy-2-acetamidino-beta-L-galactose; UDP-4-amino-4,6-dideoxy-N-acetyl-beta-L-idosamine; GDP-N-formyl-alpha-D-perosamine; UDP-2-acetamido-4-amino-2,4,6-trideoxy-D-galactose; UDP-2-acetamido-2-deoxy-L-altruronic acid

[Modules complete in this genome]
  CMP-KDO biosynthesis, ribulose-5P => CMP-KDO (M00063)
  dTDP-L-Rha biosynthesis, Glc-1P => dTDP-L-Rha (M00793)

[Related pathways]
  Amino sugar and nucleotide sugar metabolism
